One subsystem of ecoli_k12_genome (kshitijtandon/fisabio-gapseq-workshop), a genome-scale metabolic model of an organism or community that the file does not name: 4 reactions and 5 genes.

reaction | equation | compartment | EC | gene rule | PMID
ATP:carbamate phosphotransferase | CO2 + NH3 + ATP ⇌ 2 H+ + ADP + Carbamoylphosphate | cytosol | 2.7.2.2 | NP_414857.1 or NP_415054.1 or NP_417350.1 | -
ATP:carbamate phosphotransferase | ATP + Carbamate ⇌ ADP + Carbamoylphosphate | cytosol | 2.7.2.2 | NP_414857.1 or NP_415054.1 or NP_417350.1 | -
Carbamoyl-phosphate:L-ornithine carbamoyltransferase | Carbamoylphosphate + Ornithine → Phosphate + H+ + Citrulline | cytosol | 2.1.3.3 | NP_414807.1 or NP_418675.1 | -
L-Arginine iminohydrolase | H2O + L-Arginine → NH3 + Citrulline | cytosol | 3.5.3.6 | - | -

Subsystem: ARGDEGRAD-PWY2